Cardiolipin Biosynthesis CL(i-12:0/a-15:0/i-20:0/a-21:0) (SMP0050024, PW050932)

Organism: Homo sapiens
Category: Disease

Summary:
Cardiolipin (CL) is an important component of the inner mitochondrial membrane where it constitutes about 20% of the total lipid composition. It is essential for the optimal function of numerous enzymes that are involved in mitochondrial energy metabolism. (Wikipedia) Cardiolipin biosynthesis occurs mainly in the mitochondria, but there also exists an alternative synthesis route for CDP-diacylglycerol that takes place in the endoplasmic reticulum. This second route may supplement this pathway. All membrane-localized enzymes are coloured dark green in the image. First, dihydroxyacetone phosphate (or glycerone phosphate) from glycolysis is used by the cytosolic enzyme glycerol-3-phosphate dehydrogenase [NAD(+)] to synthesize sn-glycerol 3-phosphate. Second, the mitochondrial outer membrane enzyme glycerol-3-phosphate acyltransferase esterifies an acyl-group to the sn-1 position of sn-glycerol 3-phosphate to form 1-acyl-sn-glycerol 3-phosphate (lysophosphatidic acid or LPA). Third, the enzyme 1-acyl-sn-glycerol-3-phosphate acyltransferase converts LPA into phosphatidic acid (PA or 1,2-diacyl-sn-glycerol 3-phosphate) by esterifying an acyl-group to the sn-2 position of the glycerol backbone. PA is then transferred to the inner mitochondrial membrane to continue cardiolipin synthesis. Fourth, magnesium-dependent phosphatidate cytidylyltransferase catalyzes the conversion of PA into CDP-diacylglycerol. Fifth, CDP-diacylglycerol--glycerol-3-phosphate 3-phosphatidyltransferase synthesizes phosphatidylglycerophosphate (PGP). Sixth, phosphatidylglycerophosphatase and protein-tyrosine phosphatase dephosphorylates PGP to form phosphatidylglycerol (PG). Last, cardiolipin synthase catalyzes the synthesis of cardiolipin by transferring a phosphatidyl group from a second CDP-diacylglycerol to PG. It requires a divalent metal cation cofactor. Newly synthesized cardiolipins undergo remodeling, a process carried out by the enzyme tafazzin. A mutated tafazzin gene disrupts this post-synthetic remodeling and causes Barth syndrome (BTHS), an X-linked human disease (PMID: 16973164). BTHS patients seem to lack acyl specificity and consequently, many potential cardiolipin species can exist (PMID: 16226238).

Reactions and transport:
1. NADH + Dihydroxyacetone phosphate + Hydrogen Ion => NAD + Glycerol 3-phosphate; catalyst: Glycerol-3-phosphate dehydrogenase [NAD(+)], cytoplasmic (GPD1)
2. Isododecanoyl-CoA + Glycerol 3-phosphate => Coenzyme A + LPA(i-12:0/0:0); catalyst: Glycerol-3-phosphate acyltransferase 1, mitochondrial (GPAM)
3. LPA(i-12:0/0:0) + Anteisopentadecanoyl-CoA => Coenzyme A + PA(i-12:0/a-15:0); catalyst: 1-acyl-sn-glycerol-3-phosphate acyltransferase epsilon (AGPAT5)
4. Cytidine triphosphate + PA(i-12:0/a-15:0) => CDP-DG(i-12:0/a-15:0) + Pyrophosphate; catalyst: Phosphatidate cytidylyltransferase 2 (CDS2); EC 2.7.7.41
5. CDP-DG(i-12:0/a-15:0) + Glycerol 3-phosphate => Cytidine monophosphate + PGP(i-12:0/a-15:0); catalyst: CDP-diacylglycerol--glycerol-3-phosphate 3-phosphatidyltransferase, mitochondrial (PGS1); EC 2.7.8.5
6. Water + PGP(i-12:0/a-15:0) => PG(i-12:0/a-15:0) + Phosphate; catalyst: Phosphatidylglycerophosphatase and protein-tyrosine phosphatase 1 (PTPMT1)
7. CDP-DG(i-20:0/a-21:0) + PG(i-12:0/a-15:0) => Cytidine monophosphate + CL(i-12:0/a-15:0/i-20:0/a-21:0); catalyst: Cardiolipin synthase (CRLS1)

Linked pathways:
Glycolysis via Dihydroxyacetone phosphate

Proteins:
Phosphatidate cytidylyltransferase 2 (CDS2, O95674); Cardiolipin synthase (CRLS1, Q9UJA2); CDP-diacylglycerol--glycerol-3-phosphate 3-phosphatidyltransferase, mitochondrial (PGS1, Q32NB8); Glycerol-3-phosphate acyltransferase 1, mitochondrial (GPAM, Q9HCL2); Glycerol-3-phosphate dehydrogenase [NAD(+)], cytoplasmic (GPD1, P21695); Phosphatidylglycerophosphatase and protein-tyrosine phosphatase 1 (PTPMT1, Q8WUK0); 1-acyl-sn-glycerol-3-phosphate acyltransferase epsilon (AGPAT5, Q9NUQ2)

Metabolites:
Anteisopentadecanoyl-CoA; CDP-DG(i-12:0/a-15:0); CDP-DG(i-20:0/a-21:0); CL(i-12:0/a-15:0/i-20:0/a-21:0); Coenzyme A; Cytidine monophosphate; Cytidine triphosphate; Dihydroxyacetone phosphate; Glycerol 3-phosphate; Hydrogen Ion; Isododecanoyl-CoA; LPA(i-12:0/0:0); NAD; NADH; PA(i-12:0/a-15:0); PG(i-12:0/a-15:0); PGP(i-12:0/a-15:0); Phosphate; Pyrophosphate; Water

References:
PMID 16678169, PMID 21173190, PMID 22409430, PMID 18238778, PMID 16460752, PMID 24549054, PMID 7772607, PMID 14702039, PMID 17974005